ec042 (PaulineGHG/aucomana): pyridine nucleotide cycling (plants)
Organism: an organism or community that the file does not name
7 reactions and 12 genes.

- NAD+ + H2O → AMP + β-nicotinamide D-ribonucleotide + 2 H+ in the cytosol. NADH pyrophosphatase, encoded by EC042_4363.
- β-nicotinamide D-ribonucleotide + H2O → 1-(β-D ribofuranosyl)nicotinamide + phosphate in the cytosol. protein UshA precursor [includes: UDP-sugar hydrolase; 5'-nucleotidase], encoded by (EC042_2532) or (EC042_0520) or (EC042_2938) or (EC042_4870) or (EC042_4316).
- 1-(β-D ribofuranosyl)nicotinamide + H2O → D-ribofuranose + nicotinamide + H+ in the cytosol. N-Ribosylnicotinamide ribohydrolase, encoded by EC042_0686.
- nicotinamide + H2O → ammonium + nicotinate in the cytosol. pyrazinamidase/nicotinamidase, encoded by (EC042_1934) or (EC042_1086).
- nicotinate + ATP + 5-phospho-α-D-ribose 1-diphosphate + H2O → diphosphate + ADP + phosphate + β-nicotinate D-ribonucleotide in the cytosol. nicotinate phosphoribosyltransferase, encoded by EC042_1022.
- β-nicotinate D-ribonucleotide + ATP + H+ → nicotinate adenine dinucleotide + diphosphate in the cytosol. nicotinate-nucleotide adenylyltransferase, encoded by EC042_0674.
- ATP + L-glutamine + nicotinate adenine dinucleotide + H2O → H+ + L-glutamate + AMP + diphosphate + NAD+ in the cytosol. NH3-dependent NAD(+) synthetase, encoded by EC042_1905.